Butanoate metabolism in Staphylococcus aureus M0536
Subsystem of AGORA2 Staphylococcus aureus M0536, a genome-scale metabolic model of Staphylococcus aureus M0536, version 2.01. It holds 5 reactions and 5 genes.

reaction | equation | compartment | EC | gene rule | PMID
acetolactate decarboxylase | (S)-2-Acetolactate + H+ -> (R)-Acetoin + CO2 | cytosol | 4.1.1.5 | U1Q_RS14760 or U1Q_RS16665 | -
acetoin dehydrogenase complex | (R)-Acetoin + CoA + NAD+ <-> Acetaldehyde + Acetyl-CoA + H+ + NADH | cytosol | 2.3.1.190 | - | -
R R butanediol dehydrogenase | R R 2 3 Butanediol + NAD+ <-> (R)-Acetoin + H+ + NADH | cytosol | 1.1.1.4 | U1Q_RS04420 | -
acyl-CoA dehydrogenase (butanoyl-CoA) | crotonoyl-CoA(4-) + H+ + NADH <-> Butanoyl-CoA + NAD+ | cytosol | 1.3.8.1 | U1Q_RS04660 or U1Q_RS15130 | -
acyl-CoA dehydrogenase (hexanoyl-CoA) | H+ + trans-Hex-2-enoyl-CoA + NADH <-> Hexanoyl-CoA (n-C6:0CoA) + NAD+ | cytosol | 1.3.8.1 | U1Q_RS15130 or U1Q_RS04660 | -

Genes: U1Q_RS14760, U1Q_RS16665, U1Q_RS04660, U1Q_RS15130, U1Q_RS04420